A KEGG organism pathway
Organism: Marinobacter similis (Prokaryotes > Bacteria > other Gammaproteobacteria > Marinobacter) (part 2 of 5)
Genes are placed on KEGG's reference pathway by orthology. The organism may not use every step.

Reaction sequence 18 (genes listed for only part of it):
(5) N-(5'-Phospho-D-1'-ribulosylformimino)-5-amino-1-(5''-phospho-D-ribosyl)-4-imidazolecarboxamide <=> D-erythro-1-(Imidazol-4-yl)glycerol 3-phosphate. N-(5'-Phospho-D-1'-ribulosylformimino)-5-amino-1-(5''-phospho-D-ribosyl)-4-imidazolecarboxamide + L-Glutamine <=> D-erythro-1-(Imidazol-4-yl)glycerol 3-phosphate + 1-(5'-Phosphoribosyl)-5-amino-4-imidazolecarboxamide + L-Glutamate (R04558, EC 4.3.2.10). Catalysed by imidazole glycerol-phosphate synthase subunit HisF: AU14_04565; imidazole glycerol-phosphate synthase subunit HisH: hisH (AU14_04555).
(6) D-erythro-1-(Imidazol-4-yl)glycerol 3-phosphate <=> 3-(Imidazol-4-yl)-2-oxopropyl phosphate. Reaction R03457. No gene is listed for this step.
(7) 3-(Imidazol-4-yl)-2-oxopropyl phosphate <=> L-Histidinol phosphate. L-Histidinol phosphate + 2-Oxoglutarate <=> 3-(Imidazol-4-yl)-2-oxopropyl phosphate + L-Glutamate (R03243, EC 2.6.1.9). Catalysed by histidinol-phosphate aminotransferase: AU14_12400.
(8) L-Histidinol phosphate <=> L-Histidinol. Reaction R03013. No gene is listed for this step.
(9) L-Histidinol <=> L-Histidinal. L-Histidinol + NAD+ <=> L-Histidinal + NADH + H+ (R03012, EC 1.1.1.23). Catalysed by histidinol dehydrogenase: AU14_12395.
(10) L-Histidinal <=> L-Histidine. L-Histidinal + H2O + NAD+ <=> L-Histidine + NADH + H+ (R01163, EC 1.1.1.23). Catalysed by histidinol dehydrogenase: AU14_12395.

Reaction sequence 19 (genes listed for only part of it):
(1) GTP <=> 2,5-Diamino-6-(5-phospho-D-ribosylamino)pyrimidin-4(3H)-one. GTP + 4 H2O <=> Formate + 2,5-Diamino-6-(5-phospho-D-ribosylamino)pyrimidin-4(3H)-one + 2 Orthophosphate (R00425, EC 3.5.4.25). Catalysed by GTP cyclohydrolase II: AU14_08845; 3,4-dihydroxy 2-butanone 4-phosphate synthase / GTP cyclohydrolase II: AU14_14005.
(2) 2,5-Diamino-6-(5-phospho-D-ribosylamino)pyrimidin-4(3H)-one <=> 5-Amino-6-(5'-phosphoribosylamino)uracil. 2,5-Diamino-6-(5-phospho-D-ribosylamino)pyrimidin-4(3H)-one + H2O <=> 5-Amino-6-(5'-phosphoribosylamino)uracil + Ammonia (R03459, EC 3.5.4.26). Catalysed by diaminohydroxyphosphoribosylaminopyrimidine deaminase / 5-amino-6-(5-phosphoribosylamino)uracil reductase: ribD (AU14_14000).
(3) 5-Amino-6-(5'-phosphoribosylamino)uracil <=> 5-Amino-6-(5'-phospho-D-ribitylamino)uracil. 5-Amino-6-(5'-phospho-D-ribitylamino)uracil + NADP+ <=> 5-Amino-6-(5'-phosphoribosylamino)uracil + NADPH + H+ (R03458, EC 1.1.1.193). Catalysed by diaminohydroxyphosphoribosylaminopyrimidine deaminase / 5-amino-6-(5-phosphoribosylamino)uracil reductase: ribD.
(4) 5-Amino-6-(5'-phospho-D-ribitylamino)uracil <=> 5-Amino-6-(1-D-ribitylamino)uracil. Reaction R07280. No gene is listed for this step.
(5) New starting compound: D-Ribulose 5-phosphate <=> L-3,4-Dihydroxybutan-2-one 4-phosphate. D-Ribulose 5-phosphate <=> L-3,4-Dihydroxybutan-2-one 4-phosphate + Formate (R07281, EC 4.1.99.12). Catalysed by 3,4-dihydroxy 2-butanone 4-phosphate synthase / GTP cyclohydrolase II: AU14_14005.
(6) 5-Amino-6-(1-D-ribitylamino)uracil + L-3,4-Dihydroxybutan-2-one 4-phosphate <=> 6,7-Dimethyl-8-(D-ribityl)lumazine. 5-Amino-6-(1-D-ribitylamino)uracil + L-3,4-Dihydroxybutan-2-one 4-phosphate <=> 6,7-Dimethyl-8-(D-ribityl)lumazine + 2 H2O + Orthophosphate (R04457, EC 2.5.1.78). Catalysed by 6,7-dimethyl-8-ribityllumazine synthase: ribH (AU14_14010).
(7) 6,7-Dimethyl-8-(D-ribityl)lumazine <=> Riboflavin. 2 6,7-Dimethyl-8-(D-ribityl)lumazine <=> Riboflavin + 5-Amino-6-(1-D-ribitylamino)uracil (R00066, EC 2.5.1.9). Catalysed by riboflavin synthase: AU14_14965.
(8) Riboflavin <=> FMN. Reaction R00549. No gene is listed for this step.
(9) FMN <=> FAD. Reaction R00161. No gene is listed for this step.

Reaction sequence 20 (genes listed for only part of it):
(1) alpha-D-Glucose <=> alpha-D-Glucose 6-phosphate. ATP + alpha-D-Glucose <=> ADP + alpha-D-Glucose 6-phosphate (R01786, EC 2.7.1.2). Catalysed by glucokinase: AU14_14365.
(2) alpha-D-Glucose 6-phosphate <=> D-Fructose 6-phosphate (R13199, EC 5.3.1.9). Catalysed by glucose-6-phosphate isomerase: AU14_11885.
(3) D-Fructose 6-phosphate <=> D-Fructose 1,6-bisphosphate. ATP + D-Fructose 6-phosphate <=> ADP + D-Fructose 1,6-bisphosphate (R00756, EC 2.7.1.11). Catalysed by ATP-dependent phosphofructokinase / diphosphate-dependent phosphofructokinase: AU14_09020.
(4) D-Fructose 1,6-bisphosphate <=> Glycerone phosphate + D-Glyceraldehyde 3-phosphate (R01068, EC 4.1.2.13). Catalysed by fructose-bisphosphate aldolase, class I: AU14_03425.
(5) Glycerone phosphate <=> D-Glyceraldehyde 3-phosphate. Reaction R01015. No gene is listed for this step.
(6) D-Glyceraldehyde 3-phosphate <=> 3-Phospho-D-glyceroyl phosphate. D-Glyceraldehyde 3-phosphate + Orthophosphate + NAD+ <=> 3-Phospho-D-glyceroyl phosphate + NADH + H+ (R01061, EC 1.2.1.12). Catalysed by glyceraldehyde 3-phosphate dehydrogenase (phosphorylating): gapA (AU14_14375).
(7) 3-Phospho-D-glyceroyl phosphate <=> 3-Phospho-D-glycerate. ATP + 3-Phospho-D-glycerate <=> ADP + 3-Phospho-D-glyceroyl phosphate (R01512, EC 2.7.2.3). Catalysed by phosphoglycerate kinase: AU14_04980.
(8) 3-Phospho-D-glycerate <=> 2-Phospho-D-glycerate. Reaction R01518. No gene is listed for this step.
(9) 2-Phospho-D-glycerate <=> Phosphoenolpyruvate. Reaction R00658. No gene is listed for this step.
(10) Phosphoenolpyruvate <=> Pyruvate. Reaction R00200. No gene is listed for this step.

Reaction sequence 21 (genes listed for only part of it):
(1) Chorismate <=> 4-Hydroxybenzoate. 4-Hydroxybenzoate + Pyruvate <=> Chorismate (R01302, EC 4.1.3.40). Catalysed by chorismate lyase: AU14_08095.
(2) 4-Hydroxybenzoate + all-trans-Polyprenyl diphosphate <=> 4-Hydroxy-3-polyprenylbenzoate. Reaction R05000. No gene is listed for this step.
(3) 4-Hydroxy-3-polyprenylbenzoate <=> 2-Polyprenylphenol. Reaction R04985. No gene is listed for this step.
(4) 2-Polyprenylphenol <=> 2-Polyprenyl-6-hydroxyphenol. 2-Polyprenylphenol + NADPH + H+ + Oxygen <=> 2-Polyprenyl-6-hydroxyphenol + NADP+ + H2O (R08768, EC 1.14.13.240). Catalysed by 2-polyprenylphenol 6-hydroxylase: AU14_18710.
(5) 2-Polyprenyl-6-hydroxyphenol <=> 2-Polyprenyl-6-methoxyphenol. 2-Polyprenyl-6-hydroxyphenol + S-Adenosyl-L-methionine <=> 2-Polyprenyl-6-methoxyphenol + S-Adenosyl-L-homocysteine (R08769, EC 2.1.1.222). Catalysed by 2-polyprenyl-6-hydroxyphenyl methylase / 3-demethylubiquinone-9 3-methyltransferase: AU14_17765.
(6) 2-Polyprenyl-6-methoxyphenol <=> 2-Methoxy-6-all-trans-polyprenyl-1,4-benzoquinol. Reaction R12658. No gene is listed for this step.
(7) 2-Methoxy-6-all-trans-polyprenyl-1,4-benzoquinol <=> 5-Methoxy-2-methyl-3-(all-trans-polyprenyl)benzene-1,4-diol. S-Adenosyl-L-methionine + 2-Methoxy-6-all-trans-polyprenyl-1,4-benzoquinol <=> S-Adenosyl-L-homocysteine + 5-Methoxy-2-methyl-3-(all-trans-polyprenyl)benzene-1,4-diol (R09737, EC 2.1.1.201). Catalysed by demethylmenaquinone methyltransferase / 2-methoxy-6-polyprenyl-1,4-benzoquinol methylase: ubiE (AU14_03865).
(8) 5-Methoxy-2-methyl-3-(all-trans-polyprenyl)benzene-1,4-diol <=> 3-Demethylubiquinol. 5-Methoxy-2-methyl-3-(all-trans-polyprenyl)benzene-1,4-diol + Reduced acceptor + Oxygen <=> 3-Demethylubiquinol + Acceptor + H2O (R12067, EC 1.14.99.60). Catalysed by 3-demethoxyubiquinol 3-hydroxylase: AU14_07965.
(9) 3-Demethylubiquinol <=> Ubiquinol. S-Adenosyl-L-methionine + 3-Demethylubiquinol <=> S-Adenosyl-L-homocysteine + Ubiquinol (R12657, EC 2.1.1.64). Catalysed by 2-polyprenyl-6-hydroxyphenyl methylase / 3-demethylubiquinone-9 3-methyltransferase: AU14_17765.

Reaction sequence 22 (genes listed for only part of it):
(1) L-Leucine <=> 4-Methyl-2-oxopentanoate. L-Leucine + 2-Oxoglutarate <=> 4-Methyl-2-oxopentanoate + L-Glutamate (R01090, EC 2.6.1.42). Catalysed by branched-chain amino acid aminotransferase: AU14_13675.
(2) 4-Methyl-2-oxopentanoate + Enzyme N6-(lipoyl)lysine => [Dihydrolipoyllysine-residue (2-methylpropanoyl)transferase] S-(3-methylbutanoyl)dihydrolipoyllysine. Reaction R07601 then R07602. No gene is listed for this step.
(3) [Dihydrolipoyllysine-residue (2-methylpropanoyl)transferase] S-(3-methylbutanoyl)dihydrolipoyllysine <=> 3-Methylbutanoyl-CoA + Enzyme N6-(dihydrolipoyl)lysine. 3-Methylbutanoyl-CoA + Enzyme N6-(dihydrolipoyl)lysine <=> CoA + [Dihydrolipoyllysine-residue (2-methylpropanoyl)transferase] S-(3-methylbutanoyl)dihydrolipoyllysine (R04097, EC 2.3.1.168). Catalysed by 2-oxoisovalerate dehydrogenase E2 component (dihydrolipoyl transacylase): AU14_02365.
(4) Enzyme N6-(dihydrolipoyl)lysine <=> Enzyme N6-(lipoyl)lysine. Reaction R07618 (AU14_08595), as in step 6 of reaction sequence 15.
(5) From the product of step 3: 3-Methylbutanoyl-CoA <=> 3-Methylcrotonyl-CoA. 3-Methylbutanoyl-CoA + FAD <=> 3-Methylcrotonyl-CoA + FADH2 (R04095, EC 1.3.8.4, 1.3.8.7). Catalysed by acyl-CoA dehydrogenase: AU14_09775, AU14_16170, AU14_18630; isovaleryl-CoA dehydrogenase: AU14_10390.
(6) 3-Methylcrotonyl-CoA <=> 3-Methylglutaconyl-CoA. Reaction R04138. No gene is listed for this step.
(7) 3-Methylglutaconyl-CoA <=> (S)-3-Hydroxy-3-methylglutaryl-CoA. Reaction R02085. No gene is listed for this step.
(8) (S)-3-Hydroxy-3-methylglutaryl-CoA <=> Acetoacetate. (S)-3-Hydroxy-3-methylglutaryl-CoA <=> Acetyl-CoA + Acetoacetate (R01360, EC 4.1.3.4). Catalysed by hydroxymethylglutaryl-CoA lyase: AU14_10370.

Reaction sequence 23 (genes listed for only part of it):
(1) UDP-N-acetyl-alpha-D-glucosamine <=> UDP-3-O-(3-hydroxytetradecanoyl)-N-acetylglucosamine. (3R)-3-Hydroxytetradecanoyl-[acyl-carrier protein] + UDP-N-acetyl-alpha-D-glucosamine <=> Acyl-carrier protein + UDP-3-O-(3-hydroxytetradecanoyl)-N-acetylglucosamine (R04567, EC 2.3.1.129). Catalysed by UDP-N-acetylglucosamine acyltransferase: AU14_16800.
(2) UDP-3-O-(3-hydroxytetradecanoyl)-N-acetylglucosamine <=> UDP-3-O-(3-hydroxytetradecanoyl)-D-glucosamine. Reaction R04587. No gene is listed for this step.
(3) UDP-3-O-(3-hydroxytetradecanoyl)-D-glucosamine <=> UDP-2,3-bis(3-hydroxytetradecanoyl)glucosamine. UDP-3-O-(3-hydroxytetradecanoyl)-D-glucosamine + (3R)-3-Hydroxytetradecanoyl-[acyl-carrier protein] <=> UDP-2,3-bis(3-hydroxytetradecanoyl)glucosamine + Acyl-carrier protein (R04550, EC 2.3.1.191). Catalysed by UDP-3-O-[3-hydroxymyristoyl] glucosamine N-acyltransferase: AU14_16790.
(4) UDP-2,3-bis(3-hydroxytetradecanoyl)glucosamine <=> Lipid X. UDP-2,3-bis(3-hydroxytetradecanoyl)glucosamine + H2O <=> UMP + Lipid X (R04549, EC 3.6.1.54). Catalysed by UDP-2,3-diacylglucosamine hydrolase: AU14_14490.
(5) UDP-2,3-bis(3-hydroxytetradecanoyl)glucosamine + Lipid X <=> Lipid A disaccharide. Reaction R04606. No gene is listed for this step.
(6) Lipid A disaccharide <=> 2,3,2'3'-Tetrakis(3-hydroxytetradecanoyl)-D-glucosaminyl-1,6-beta-D-glucosamine 1,4'-bisphosphate. ATP + Lipid A disaccharide <=> ADP + 2,3,2'3'-Tetrakis(3-hydroxytetradecanoyl)-D-glucosaminyl-1,6-beta-D-glucosamine 1,4'-bisphosphate (R04657, EC 2.7.1.130). Catalysed by tetraacyldisaccharide 4'-kinase: AU14_00605.
(7) 2,3,2'3'-Tetrakis(3-hydroxytetradecanoyl)-D-glucosaminyl-1,6-beta-D-glucosamine 1,4'-bisphosphate <=> 3-Deoxy-D-manno-octulosonyl-lipid IV(A). Reaction R04658. No gene is listed for this step.
(8) 3-Deoxy-D-manno-octulosonyl-lipid IV(A) <=> KDO2-lipid IVA. Reaction R05074. No gene is listed for this step.
(9) KDO2-lipid IVA <=> Lauroyl-KDO2-lipid IV(A). Dodecanoyl-[acyl-carrier protein] + KDO2-lipid IVA <=> Lauroyl-KDO2-lipid IV(A) + Acyl-carrier protein (R05146, EC 2.3.1.241). Catalysed by Kdo2-lipid IVA lauroyltransferase/acyltransferase: AU14_13765, AU14_13805, AU14_17920.
(10) Lauroyl-KDO2-lipid IV(A) <=> KDO2-lipid A. Reaction R05075. No gene is listed for this step.

Reaction sequence 24 (genes listed for only part of it):
(1) L-Glutamate <=> L-Glutamyl-tRNA(Glu). Reaction R05578. No gene is listed for this step.
(2) L-Glutamyl-tRNA(Glu) <=> (S)-4-Amino-5-oxopentanoate. L-Glutamyl-tRNA(Glu) + NADPH + H+ <=> (S)-4-Amino-5-oxopentanoate + tRNA(Glu) + NADP+ (R04109, EC 1.2.1.70). Catalysed by glutamyl-tRNA reductase: AU14_09225.
(3) (S)-4-Amino-5-oxopentanoate <=> 5-Aminolevulinate. Reaction R02272. No gene is listed for this step.
(4) 5-Aminolevulinate <=> Porphobilinogen. 2 5-Aminolevulinate <=> Porphobilinogen + 2 H2O (R00036, EC 4.2.1.24). Catalysed by porphobilinogen synthase: AU14_08175.
(5) Porphobilinogen <=> Hydroxymethylbilane. Reaction R00084. No gene is listed for this step.
(6) Hydroxymethylbilane <=> Uroporphyrinogen III. Reaction R03165. No gene is listed for this step.
(7) Uroporphyrinogen III <=> Coproporphyrinogen III. Reaction R03197. No gene is listed for this step.
(8) Coproporphyrinogen III <=> Protoporphyrinogen IX. Coproporphyrinogen III + 2 S-Adenosyl-L-methionine <=> Protoporphyrinogen IX + 2 CO2 + 2 L-Methionine + 2 5'-Deoxyadenosine (R06895, EC 1.3.98.3). Catalysed by oxygen-independent coproporphyrinogen III oxidase: AU14_15160.
(9) Protoporphyrinogen IX <=> Protoporphyrin. Protoporphyrinogen IX + 3 Acceptor <=> Protoporphyrin + 3 Reduced acceptor (R12605, EC 1.3.99.-). Catalysed by protoporphyrinogen IX oxidase: AU14_11990.
(10) Protoporphyrin <=> Heme. Protoporphyrin + Fe2+ <=> Heme + 2 H+ (R00310, EC 4.98.1.1). Catalysed by protoporphyrin/coproporphyrin ferrochelatase: hemH (AU14_01695).

Reaction sequence 25 (genes listed for only part of it):
(1) D-Glyceraldehyde 3-phosphate + Pyruvate <=> 1-Deoxy-D-xylulose 5-phosphate. Reaction R05636. No gene is listed for this step.
(2) 1-Deoxy-D-xylulose 5-phosphate <=> 2-C-Methyl-D-erythritol 4-phosphate. Reaction R05688. No gene is listed for this step.
(3) 2-C-Methyl-D-erythritol 4-phosphate <=> 4-(Cytidine 5'-diphospho)-2-C-methyl-D-erythritol. Reaction R05633. No gene is listed for this step.
(4) 4-(Cytidine 5'-diphospho)-2-C-methyl-D-erythritol <=> 2-Phospho-4-(cytidine 5'-diphospho)-2-C-methyl-D-erythritol. 4-(Cytidine 5'-diphospho)-2-C-methyl-D-erythritol + ATP <=> 2-Phospho-4-(cytidine 5'-diphospho)-2-C-methyl-D-erythritol + ADP (R05634, EC 2.7.1.148). Catalysed by 4-diphosphocytidyl-2-C-methyl-D-erythritol kinase: ipk (AU14_09210).
(5) 2-Phospho-4-(cytidine 5'-diphospho)-2-C-methyl-D-erythritol <=> 2-C-Methyl-D-erythritol 2,4-cyclodiphosphate. 2-Phospho-4-(cytidine 5'-diphospho)-2-C-methyl-D-erythritol <=> 2-C-Methyl-D-erythritol 2,4-cyclodiphosphate + CMP (R05637, EC 4.6.1.12). Catalysed by 2-C-methyl-D-erythritol 2,4-cyclodiphosphate synthase: ispF (AU14_17145).
(6) 2-C-Methyl-D-erythritol 2,4-cyclodiphosphate <=> 1-Hydroxy-2-methyl-2-butenyl 4-diphosphate. 2-C-Methyl-D-erythritol 2,4-cyclodiphosphate + 2 Reduced ferredoxin <=> 1-Hydroxy-2-methyl-2-butenyl 4-diphosphate + H2O + 2 Oxidized ferredoxin (R08689, EC 1.17.7.1). Catalysed by (E)-4-hydroxy-3-methylbut-2-enyl-diphosphate synthase: AU14_03095. Alternatively: 1-Hydroxy-2-methyl-2-butenyl 4-diphosphate + H2O + Oxidized flavodoxin <=> 2-C-Methyl-D-erythritol 2,4-cyclodiphosphate + Reduced flavodoxin (R10859, EC 1.17.7.3). Catalysed by (E)-4-hydroxy-3-methylbut-2-enyl-diphosphate synthase: AU14_03095.
(7) 1-Hydroxy-2-methyl-2-butenyl 4-diphosphate <=> Isopentenyl diphosphate. 1-Hydroxy-2-methyl-2-butenyl 4-diphosphate + 2 Reduced ferredoxin + 2 H+ <=> Isopentenyl diphosphate + 2 Oxidized ferredoxin + H2O (R05884, EC 1.17.7.4). Catalysed by 4-hydroxy-3-methylbut-2-en-1-yl diphosphate reductase: AU14_14110.
(8) Isopentenyl diphosphate <=> Dimethylallyl diphosphate. Reaction R01123. No gene is listed for this step.

Reaction sequence 26 (genes listed for only part of it):
(1) L-Glutamyl-tRNA(Glu) <=> (S)-4-Amino-5-oxopentanoate. Reaction R04109 (AU14_09225), as in step 2 of reaction sequence 24.
(2) (S)-4-Amino-5-oxopentanoate <=> 5-Aminolevulinate. Reaction R02272. No gene is listed for this step.
(3) 5-Aminolevulinate <=> Porphobilinogen. Reaction R00036 (AU14_08175), as in step 4 of reaction sequence 24.
(4) Porphobilinogen <=> Hydroxymethylbilane. Reaction R00084. No gene is listed for this step.
(5) Hydroxymethylbilane <=> Uroporphyrinogen III. Reaction R03165. No gene is listed for this step.
(6) Uroporphyrinogen III <=> Precorrin 2. 2 S-Adenosyl-L-methionine + Uroporphyrinogen III <=> 2 S-Adenosyl-L-homocysteine + Precorrin 2 (R03194, EC 2.1.1.107). Catalysed by uroporphyrin-III C-methyltransferase / precorrin-2 dehydrogenase / sirohydrochlorin ferrochelatase: AU14_01520.
(7) Precorrin 2 <=> Sirohydrochlorin. Precorrin 2 + NAD+ <=> Sirohydrochlorin + NADH + H+ (R03947, EC 1.3.1.76). Catalysed by uroporphyrin-III C-methyltransferase / precorrin-2 dehydrogenase / sirohydrochlorin ferrochelatase: AU14_01520.
(8) Sirohydrochlorin <=> Siroheme. Siroheme + 2 H+ <=> Fe2+ + Sirohydrochlorin (R02864, EC 4.99.1.4). Catalysed by uroporphyrin-III C-methyltransferase / precorrin-2 dehydrogenase / sirohydrochlorin ferrochelatase: AU14_01520.

Reaction sequence 27 (genes listed for only part of it):
(1) Oxaloacetate + Propanoyl-CoA <=> 2-Methylcitrate. Reaction R00931. No gene is listed for this step.
(2) 2-Methylcitrate <=> 2-Methyl-trans-aconitate. Reaction R11263. No gene is listed for this step.
(3) 2-Methyl-trans-aconitate <=> (Z)-But-2-ene-1,2,3-tricarboxylate. Reaction R11264. No gene is listed for this step.
Alternative to steps 2-3: 2-Methylcitrate <=> (Z)-But-2-ene-1,2,3-tricarboxylate. 2-Methylcitrate <=> (Z)-But-2-ene-1,2,3-tricarboxylate + H2O (R04424, EC 4.2.1.79). Catalysed by 2-methylcitrate dehydratase: prpD (AU14_00970).
(4) (Z)-But-2-ene-1,2,3-tricarboxylate <=> (2S,3R)-3-Hydroxybutane-1,2,3-tricarboxylate. Reaction R04425. No gene is listed for this step.
(5) (2S,3R)-3-Hydroxybutane-1,2,3-tricarboxylate <=> Succinate. (2S,3R)-3-Hydroxybutane-1,2,3-tricarboxylate <=> Pyruvate + Succinate (R00409, EC 4.1.3.30). Catalysed by isocitrate/methylisocitrate lyase: AU14_18505; methylisocitrate lyase: prpB (AU14_00945).
(6) Succinate <=> Fumarate. Reaction R02164 (sdhA, AU14_02960), as in step 8 of reaction sequence 15.
(7) Fumarate <=> (S)-Malate. Reaction R01082 (AU14_16615), as in step 9 of reaction sequence 15.
(8) (S)-Malate <=> Oxaloacetate. Reaction R00361 (AU14_04075), as in step 10 of reaction sequence 15.

Reaction sequence 28 (genes listed for only part of it):
(1) L-Glutamate <=> N-Acetyl-L-glutamate. Acetyl-CoA + L-Glutamate <=> CoA + N-Acetyl-L-glutamate (R00259, EC 2.3.1.1). Catalysed by glutamate N-acetyltransferase / amino-acid N-acetyltransferase: argJ (AU14_08830); amino-acid N-acetyltransferase: AU14_08305.
(2) N-Acetyl-L-glutamate <=> N-Acetyl-L-glutamate 5-phosphate. ATP + N-Acetyl-L-glutamate <=> ADP + N-Acetyl-L-glutamate 5-phosphate (R02649, EC 2.7.2.8). Catalysed by acetylglutamate kinase: AU14_08290.
(3) N-Acetyl-L-glutamate 5-phosphate <=> N-Acetyl-L-glutamate 5-semialdehyde. N-Acetyl-L-glutamate 5-semialdehyde + Orthophosphate + NADP+ <=> N-Acetyl-L-glutamate 5-phosphate + NADPH + H+ (R03443, EC 1.2.1.38). Catalysed by N-acetyl-gamma-glutamyl-phosphate reductase: argC (AU14_12000).
(4) N-Acetyl-L-glutamate 5-semialdehyde <=> N-Acetylornithine. Reaction R02283. No gene is listed for this step.
(5) N-Acetylornithine <=> L-Ornithine. N-Acetylornithine + L-Glutamate <=> L-Ornithine + N-Acetyl-L-glutamate (R02282, EC 2.3.1.35). Catalysed by glutamate N-acetyltransferase / amino-acid N-acetyltransferase: argJ.

Reaction sequence 29 (genes listed for only part of it):
(1) IMP <=> Xanthosine 5'-phosphate. Reaction R01130. No gene is listed for this step.
(2) Xanthosine 5'-phosphate <=> GMP. ATP + Xanthosine 5'-phosphate + Ammonia <=> AMP + Diphosphate + GMP (R01230, EC 6.3.5.2). Catalysed by GMP synthase (glutamine-hydrolysing): AU14_10130. Alternatively: ATP + Xanthosine 5'-phosphate + L-Glutamine + H2O <=> AMP + Diphosphate + GMP + L-Glutamate (R01231, EC 6.3.5.2). Catalysed by GMP synthase (glutamine-hydrolysing): AU14_10130.
(3) GMP <=> GDP. ATP + GMP <=> ADP + GDP (R00332, EC 2.7.4.8). Catalysed by guanylate kinase: AU14_11780.
(4) GDP <=> GTP. ATP + GDP <=> ADP + GTP (R00330, EC 2.7.4.6). Catalysed by nucleoside-diphosphate kinase: AU14_03120.

Reaction sequence 30 (genes listed for only part of it):
(1) L-Aspartate <=> 4-Phospho-L-aspartate. Reaction R00480 (AU14_07425, AU14_16935), as in step 1 of reaction sequence 16.
(2) 4-Phospho-L-aspartate <=> L-Aspartate 4-semialdehyde. Reaction R02291 (AU14_01435), as in step 2 of reaction sequence 16.
(3) L-Aspartate 4-semialdehyde <=> L-2,4-Diaminobutanoate. Reaction R06977. No gene is listed for this step.
(4) L-2,4-Diaminobutanoate <=> N(gamma)-Acetyldiaminobutyrate. L-2,4-Diaminobutanoate + Acetyl-CoA <=> N(gamma)-Acetyldiaminobutyrate + CoA (R06978, EC 2.3.1.178). Catalysed by L-2,4-diaminobutyric acid acetyltransferase: AU14_07415.
(5) N(gamma)-Acetyldiaminobutyrate <=> Ectoine. N(gamma)-Acetyldiaminobutyrate <=> H2O + Ectoine (R06979, EC 4.2.1.108). Catalysed by L-ectoine synthase: ectC (AU14_07075).

Reaction sequence 31 (genes listed for only part of it):
(1) L-Aspartate <=> 4-Phospho-L-aspartate. Reaction R00480 (AU14_07425, AU14_16935), as in step 1 of reaction sequence 16.
(2) 4-Phospho-L-aspartate <=> L-Aspartate 4-semialdehyde. Reaction R02291 (AU14_01435), as in step 2 of reaction sequence 16.
(3) L-Aspartate 4-semialdehyde <=> L-Homoserine. Reaction R01773 or R01775. No gene is listed for this step.
(4) L-Homoserine <=> O-Phospho-L-homoserine. ATP + L-Homoserine <=> ADP + O-Phospho-L-homoserine (R01771, EC 2.7.1.39). Catalysed by phosphoserine / homoserine phosphotransferase: thrH.
(5) O-Phospho-L-homoserine <=> L-Threonine. O-Phospho-L-homoserine + H2O <=> L-Threonine + Orthophosphate (R01466, EC 4.2.3.1). Catalysed by threonine synthase: AU14_09485.

Reaction sequence 32 (genes listed for only part of it):
(1) D-Erythrose 4-phosphate <=> 4-Phospho-D-erythronate. Reaction R01825. No gene is listed for this step.
(2) 4-Phospho-D-erythronate <=> 2-Oxo-3-hydroxy-4-phosphobutanoate. 4-Phospho-D-erythronate + NAD+ <=> 2-Oxo-3-hydroxy-4-phosphobutanoate + NADH + H+ (R04210, EC 1.1.1.290). Catalysed by erythronate-4-phosphate dehydrogenase: AU14_00430.
(3) 2-Oxo-3-hydroxy-4-phosphobutanoate <=> O-Phospho-4-hydroxy-L-threonine. O-Phospho-4-hydroxy-L-threonine + 2-Oxoglutarate <=> 2-Oxo-3-hydroxy-4-phosphobutanoate + L-Glutamate (R05085, EC 2.6.1.52). Catalysed by phosphoserine aminotransferase: AU14_03610.
(4) O-Phospho-4-hydroxy-L-threonine <=> 2-Amino-3-oxo-4-phosphonooxybutyrate. Reaction R05681. No gene is listed for this step.
(5) 2-Amino-3-oxo-4-phosphonooxybutyrate <=> 3-Amino-2-oxopropyl phosphate. Reaction R07406. No gene is listed for this step.
(6) 3-Amino-2-oxopropyl phosphate <=> Pyridoxine phosphate. 3-Amino-2-oxopropyl phosphate + 1-Deoxy-D-xylulose 5-phosphate <=> Pyridoxine phosphate + Orthophosphate + 2 H2O (R05838, EC 2.6.99.2). Catalysed by pyridoxine 5-phosphate synthase: AU14_09595.
(7) Pyridoxine phosphate <=> Pyridoxal phosphate. Pyridoxine phosphate + Oxygen <=> Hydrogen peroxide + Pyridoxal phosphate (R00278, EC 1.4.3.5). Catalysed by pyridoxamine 5'-phosphate oxidase: AU14_07450.

Reaction sequence 33 (genes listed for only part of it):
(1) L-Arginine <=> N2-Succinyl-L-arginine. Succinyl-CoA + L-Arginine <=> CoA + N2-Succinyl-L-arginine (R00832, EC 2.3.1.109). Catalysed by arginine N-succinyltransferase: AU14_04395, AU14_04400.
(2) N2-Succinyl-L-arginine <=> N2-Succinyl-L-ornithine. Reaction R04189. No gene is listed for this step.
(3) N2-Succinyl-L-ornithine <=> N-Succinyl-L-glutamate 5-semialdehyde. N2-Succinyl-L-ornithine + 2-Oxoglutarate <=> N-Succinyl-L-glutamate 5-semialdehyde + L-Glutamate (R04217, EC 2.6.1.81). Catalysed by succinylornithine aminotransferase: argD (AU14_04390).
(4) N-Succinyl-L-glutamate 5-semialdehyde <=> N-Succinyl-L-glutamate. N-Succinyl-L-glutamate 5-semialdehyde + NAD+ + H2O <=> N-Succinyl-L-glutamate + NADH + H+ (R05049, EC 1.2.1.71). Catalysed by succinylglutamic semialdehyde dehydrogenase: astD (AU14_04405).
(5) N-Succinyl-L-glutamate <=> L-Glutamate. N-Succinyl-L-glutamate + H2O <=> L-Glutamate + Succinate (R00411, EC 3.5.1.96). Catalysed by succinylglutamate desuccinylase: AU14_04430.

Reaction sequence 34 (genes listed for only part of it):
(1) L-Valine <=> 3-Methyl-2-oxobutanoic acid. L-Valine + 2-Oxoglutarate <=> 3-Methyl-2-oxobutanoic acid + L-Glutamate (R01214, EC 2.6.1.42). Catalysed by branched-chain amino acid aminotransferase: AU14_13675.
(2) 3-Methyl-2-oxobutanoic acid <=> 2-Dehydropantoate. Reaction R01226. No gene is listed for this step.
(3) 2-Dehydropantoate <=> (R)-Pantoate. (R)-Pantoate + NADP+ <=> 2-Dehydropantoate + NADPH + H+ (R02472, EC 1.1.1.169). Catalysed by 2-dehydropantoate 2-reductase: AU14_16195, AU14_16975.
(4) New starting compound: L-Aspartate <=> beta-Alanine. Reaction R00489. No gene is listed for this step.
(5) (R)-Pantoate + beta-Alanine <=> Pantothenate. ATP + (R)-Pantoate + beta-Alanine <=> AMP + Diphosphate + Pantothenate (R02473, EC 6.3.2.1). Catalysed by pantoate--beta-alanine ligase: panC (AU14_11890).

Reaction sequence 35 (genes listed for only part of it):
(1) Pyruvate <=> (R)-2-Methylmalate. Reaction R07399. No gene is listed for this step.
(2) (R)-2-Methylmalate <=> 2-Methylmaleate. (R)-2-Methylmalate <=> 2-Methylmaleate + H2O (R03896, EC 4.2.1.35). Catalysed by 3-isopropylmalate/(R)-2-methylmalate dehydratase large subunit: AU14_01420; 3-isopropylmalate/(R)-2-methylmalate dehydratase small subunit: AU14_01425.
(3) 2-Methylmaleate <=> D-erythro-3-Methylmalate. 2-Methylmaleate + H2O <=> D-erythro-3-Methylmalate (R03898, EC 4.2.1.35). Catalysed by 3-isopropylmalate/(R)-2-methylmalate dehydratase large subunit: AU14_01420; 3-isopropylmalate/(R)-2-methylmalate dehydratase small subunit: AU14_01425.
(4) D-erythro-3-Methylmalate <=> 2-Oxobutanoate. 2-Oxobutanoate + CO2 + NADH + H+ <=> D-erythro-3-Methylmalate + NAD+ (R00994, EC 1.1.1.85). Catalysed by 3-isopropylmalate dehydrogenase: AU14_01430.

Reaction sequence 36 (genes listed for only part of it):
(1) Cyclohexane-1-carboxylate <=> Cyclohexane-1-carbonyl-CoA. Reaction R05620. No gene is listed for this step.
(2) Cyclohexane-1-carbonyl-CoA <=> Cyclohex-1-ene-1-carbonyl-CoA. Cyclohexane-1-carbonyl-CoA + Acceptor <=> Cyclohex-1-ene-1-carbonyl-CoA + Reduced acceptor (R05619, EC 1.3.-.-). Catalysed by cyclohexanecarboxyl-CoA dehydrogenase: AU14_15320.
(3) Cyclohex-1-ene-1-carbonyl-CoA <=> 2-Hydroxycyclohexane-1-carbonyl-CoA. Reaction R05600. No gene is listed for this step.
(4) 2-Hydroxycyclohexane-1-carbonyl-CoA <=> 2-Oxocyclohexane-1-carbonyl-CoA. 2-Hydroxycyclohexane-1-carbonyl-CoA + NAD+ <=> 2-Oxocyclohexane-1-carbonyl-CoA + NADH + H+ (R05582, EC 1.1.1.-). Catalysed by 2-hydroxycyclohexanecarboxyl-CoA dehydrogenase: AU14_15330.
(5) 2-Oxocyclohexane-1-carbonyl-CoA <=> Pimeloyl-CoA. 2-Oxocyclohexane-1-carbonyl-CoA + H2O <=> Pimeloyl-CoA (R05592, EC 3.1.2.-). Catalysed by 2-ketocyclohexanecarboxyl-CoA hydrolase: AU14_15325.

Reaction sequence 37 (genes listed for only part of it):
(1) L-Threonine <=> 2-Oxobutanoate. L-Threonine <=> 2-Oxobutanoate + Ammonia (R00996, EC 4.3.1.19). Catalysed by threonine dehydratase: AU14_18645.
(2) 2-Oxobutanoate <=> (S)-2-Aceto-2-hydroxybutanoate. Pyruvate + 2-Oxobutanoate <=> (S)-2-Aceto-2-hydroxybutanoate + CO2 (R08648, EC 2.2.1.6). Catalysed by acetolactate synthase I/II/III large subunit: AU14_04090, AU14_10450, AU14_14210, AU14_15945; acetolactate synthase I/III small subunit: AU14_14215; acetolactate synthase II small subunit: AU14_10445.
(3) (S)-2-Aceto-2-hydroxybutanoate => (R)-3-Hydroxy-3-methyl-2-oxopentanoate. Reaction R05069. No gene is listed for this step.
(4) (R)-3-Hydroxy-3-methyl-2-oxopentanoate => (R)-2,3-Dihydroxy-3-methylpentanoate. Reaction R05068. No gene is listed for this step.
(5) (R)-2,3-Dihydroxy-3-methylpentanoate <=> (S)-3-Methyl-2-oxopentanoic acid. Reaction R05070. No gene is listed for this step.
(6) (S)-3-Methyl-2-oxopentanoic acid <=> L-Isoleucine. L-Isoleucine + 2-Oxoglutarate <=> (S)-3-Methyl-2-oxopentanoic acid + L-Glutamate (R02199, EC 2.6.1.42). Catalysed by branched-chain amino acid aminotransferase: AU14_13675.

Reaction sequence 38 (genes listed for only part of it):
(1) 3-Methyl-2-oxobutanoic acid + Acetyl-CoA <=> alpha-Isopropylmalate. Reaction R01213. No gene is listed for this step.
(2) alpha-Isopropylmalate => (2R,3S)-3-Isopropylmalate. alpha-Isopropylmalate <=> 2-Isopropylmaleate + H2O (R03968, EC 4.2.1.33). Catalysed by 3-isopropylmalate/(R)-2-methylmalate dehydratase large subunit: AU14_01420; 3-isopropylmalate/(R)-2-methylmalate dehydratase small subunit: AU14_01425. Then: (2R,3S)-3-Isopropylmalate <=> 2-Isopropylmaleate + H2O (R04001, EC 4.2.1.33). Catalysed by 3-isopropylmalate/(R)-2-methylmalate dehydratase large subunit: AU14_01420; 3-isopropylmalate/(R)-2-methylmalate dehydratase small subunit: AU14_01425.
(3) (2R,3S)-3-Isopropylmalate <=> 4-Methyl-2-oxopentanoate. (2R,3S)-3-Isopropylmalate + NAD+ <=> (2S)-2-Isopropyl-3-oxosuccinate + NADH + H+ (R04426, EC 1.1.1.85). Catalysed by 3-isopropylmalate dehydrogenase: AU14_01430. Then: 4-Methyl-2-oxopentanoate + CO2 <=> (2S)-2-Isopropyl-3-oxosuccinate (R01652). Non-enzymatic.

Reaction sequence 39 (genes listed for only part of it):
(1) D-Glucose 1-phosphate <=> dTDP-glucose. Reaction R02328. No gene is listed for this step.
(2) dTDP-glucose <=> dTDP-4-oxo-6-deoxy-D-glucose. dTDP-glucose <=> dTDP-4-oxo-6-deoxy-D-glucose + H2O (R06513, EC 4.2.1.46). Catalysed by dTDP-glucose 4,6-dehydratase: AU14_12585, AU14_12650.
(3) dTDP-4-oxo-6-deoxy-D-glucose <=> dTDP-4-dehydro-beta-L-rhamnose (R06514, EC 5.1.3.13). Catalysed by dTDP-4-dehydrorhamnose 3,5-epimerase: AU14_12600, AU14_12700.
(4) dTDP-4-dehydro-beta-L-rhamnose <=> dTDP-L-rhamnose. dTDP-L-rhamnose + NADP+ <=> dTDP-4-dehydro-beta-L-rhamnose + NADPH + H+ (R02777, EC 1.1.1.133). Catalysed by dTDP-4-dehydrorhamnose reductase: AU14_09095, AU14_12590.

Reaction sequence 40 (genes listed for only part of it):
(1) Glycine + NAD+ <=> ADP-5-ethyl-4-methylthiazole-2-carboxylate. Reaction R12026. No gene is listed for this step.

The pathway described above: Metabolic pathways - Marinobacter similis
KEGG pathway msx01100
